One subsystem of bin_003 (David-Lee86/min-com-choc), a genome-scale metabolic model of an organism or community that the file does not name: 5 reactions and 13 genes.

1. 3-oxoacyl-[acyl-carrier-protein] synthase
   a 2,3,4-saturated fatty acyl-[acp] + a malonyl-[acp] + H+ → a 3-oxoacyl-[acp] + CO2 + a soluble [acyl-carrier protein]  (cytosol)
   Genes: (bin_003_contig12_224016_224969_-) or (bin_003_contig12_274069_275226_-) or (bin_003_contig12_271643_272878_-) or (bin_003_contig12_220605_221846_-) or (bin_003_contig1_281872_283092_+) or (bin_003_contig6_24765_26027_+)

2. (3R)-3-Hydroxyacyl-[acyl-carrier-protein]:NADP+ oxidoreductase
   a 3-oxoacyl-[acp] + NADPH + H+ → a (3R)-3-hydroxyacyl-[acyl-carrier protein] + NADP+  (cytosol)
   Genes: (bin_003_contig5_104292_105038_+) or (bin_003_contig12_272875_273606_-) or (bin_003_contig12_131584_132330_-) or (bin_003_contig12_222322_223056_-)

3. (3R)-3-hydroxyacyl-[acyl-carrier protein] hydro-lyase (trans-2-enoyl-[acyl-carrier protein]-forming)
   a (3R)-3-hydroxyacyl-[acyl-carrier protein] → a trans-2-enoyl-[acyl-carrier protein] + H2O  (cytosol)
   Genes: (bin_003_contig4_175200_175655_+) or (bin_003_contig12_333472_333990_+)

4. 2,3,4-saturated fatty acyl-[acp] dehydrogenase
   NADPH + a trans-2-enoyl-[acyl-carrier protein] + H+ → a 2,3,4-saturated fatty acyl-[acp] + NADP+  (cytosol)
   Genes: bin_003_contig3_29324_30112_+

5. 2,3,4-saturated-fatty-acid-[acp] reductase
   a trans-2-enoyl-[acyl-carrier protein] + NADH + H+ → a 2,3,4-saturated fatty acyl-[acp] + NAD+  (cytosol)
   Genes: bin_003_contig3_29324_30112_+

Genes: bin_003_contig12_224016_224969_-, bin_003_contig12_274069_275226_-, bin_003_contig12_271643_272878_-, bin_003_contig12_220605_221846_-, bin_003_contig1_281872_283092_+, bin_003_contig6_24765_26027_+, bin_003_contig3_29324_30112_+, bin_003_contig4_175200_175655_+, bin_003_contig12_333472_333990_+, bin_003_contig5_104292_105038_+, bin_003_contig12_272875_273606_-, bin_003_contig12_131584_132330_-, bin_003_contig12_222322_223056_-

Subsystem: fatty acid elongation -- saturated